Cardiolipin Biosynthesis CL(15:1(11Z)/15:1(11Z)/16:0/24:1(11Z)) (SMP0010979, PW011837)

Organism: Saccharomyces cerevisiae
Category: Metabolic

Description
The biosynthesis of cardiolipin (CL) begins in the endoplasmic reticulum. Glycerone phosphate interacts with an NADPH resulting in the release of NADP and glycerol 3-phosphate. Glycerol 3-phosphate reacts with glycerol-3-phosphate O-acyltransferase resulting in the release of 1-acyl-sn-glycerol 3-phosphate (lysophosphatidic acid or LysoPA). The resulting compound reacts with an acyl-CoA via lysophosphatidate acyltransferase, resulting in the release of a phosphatidic acid (PA or 1,2-diacyl-sn-glycerol 3-phosphate). Phosphatidic acid is transported to the mitochondrial outer membrane. Once in, it gets transported into the mitochondrial inner membrane. The phosphatidic acid reacts with cytidine triphosphate through a phosphatidate cytidyltransferase resulting in the release of a CDP-diacylglycerol (CDP-DG). The resulting compound reacts with a glycerol 3-phosphate through a CDP-diacylglycerol-glycerol-3-phosphate 3-phosphatidyltransferase resulting in the release of cytidine monophosphate and phosphatidylglycerophosphate (PGP). PGP reacts with phosphatidylglycerophosphatase GEP4 resulting in the release of phosphatidylglycerol (PG). PG reacts with a CDP-DG through a cardiolipin synthase resulting in the release of CL and cytidine monophosphate. Cardiolipin remodelling begins with the removal of an acyl chain to form 1-monolysocardiolipin (1-MLCL) via the lipase Cld1p. This is followed by the enzyme Taz1p transferring an acyl chain from a phospholipid (e.g. phosphatidylcholine) to reform cardiolipin.

Reactions and transport
1. Hydrogen Ion + Glycerone phosphate + NADPH => NADP + Glycerol 3-phosphate
2. (2E)-Hexadecenoyl-CoA + Glycerol 3-phosphate => Coenzyme A + 1-palmitoylglycerol 3-phosphate; catalyst: Glycerol-3-phosphate O-acyltransferase (GPT2, SCT1)
3. Palmityl-CoA + 1-palmitoylglycerol 3-phosphate => Coenzyme A + PA(15:1(11Z)/15:1(11Z)); catalyst: oleoyl-CoA: lysophosphatidate acyltransferase (LOA1, ALE1, TGL4, SLC1, TGL5)
4. Transport: PA(15:1(11Z)/15:1(11Z)) [Mitochondrial Outer Membrane] => PA(15:1(11Z)/15:1(11Z)) [Inner Membrane]; transporter: Ups1/Mdm35p heterodimer (UPS1, MDM35)
5. Transport: PA(15:1(11Z)/15:1(11Z)) [Endoplasmic Reticulum] => PA(15:1(11Z)/15:1(11Z)) [Mitochondrial Outer Membrane]; transporter: ERMES COMPLEX (MMM1, MDM12, MDM10, MDM34)
6. Cytidine triphosphate + PA(15:1(11Z)/15:1(11Z)) + Hydrogen Ion => CDP-DG(15:1(11Z)/15:1(11Z)) + Pyrophosphate; catalyst: Phosphatidate cytidylyltransferase (CDS1, TAM41); EC 2.7.7.41
7. CDP-DG(15:1(11Z)/15:1(11Z)) + Glycerol 3-phosphate => Cytidine monophosphate + Hydrogen Ion + PGP(15:1(11Z)/15:1(11Z)); catalyst: CDP-diacylglycerol--glycerol-3-phosphate 3-phosphatidyltransferase (PGS1); EC 2.7.8.5
8. Water + PGP(15:1(11Z)/15:1(11Z)) => PG(15:1(11Z)/15:1(11Z)) + Phosphate; catalyst: Phosphatidylglycerophosphatase GEP4, mitochondrial (GEP4); EC 3.1.3.27
9. PG(15:1(11Z)/15:1(11Z)) + CDP-DG(16:0/24:1(11Z)) => Cytidine monophosphate + CL(15:1(11Z)/15:1(11Z)/16:0/24:1(11Z)) + Hydrogen Ion; catalyst: Cardiolipin synthase (CMP-forming) (CRD1); EC 2.7.8.41
10. CL(15:1(11Z)/15:1(11Z)/16:0/24:1(11Z)) => CL(15:1(11Z)/15:1(11Z)/16:0/24:1(11Z)) (the change is not specified)
11. CL(15:1(11Z)/15:1(11Z)/16:0/24:1(11Z)) => 1-MLCL(0:0/16:0/16:0/16:0); catalyst: lipase Cldp1 (CENPK1137D_3078)
12. 1-MLCL(0:0/16:0/16:0/16:0) => 2-MLCL(16:0/16:0/16:0/0:0)
13. 2-MLCL(16:0/16:0/16:0/0:0) => 2-MLCL(16:0/16:0/16:0/0:0) (the change is not specified)
14. 2-MLCL(16:0/16:0/16:0/0:0) => CL(15:1(11Z)/15:1(11Z)/16:0/24:1(11Z)); catalyst: transacylase Taz1p (CENPK1137D_1833)

Proteins
Glycerol-3-phosphate O-acyltransferase 2 (GPT2, P36148); Glycerol-3-phosphate O-acyltransferase 1 (SCT1, P32784); acyl-CoA:lyso-phospholipid acyltransferase (ALE1, Q08548); Probable 1-acyl-sn-glycerol-3-phosphate acyltransferase (SLC1, P33333); Lipase 4 (TGL4, P36165); Lysophosphatidic acid:oleoyl-CoA acyltransferase 1 (LOA1, Q06508); Lipase 5 (TGL5, Q12043); CDP-diacylglycerol--glycerol-3-phosphate 3-phosphatidyltransferase (PGS1, P25578); Phosphatidate cytidylyltransferase, mitochondrial (TAM41, P53230); Phosphatidylglycerophosphatase GEP4, mitochondrial (GEP4, P38812); Protein UPS1, mitochondrial (UPS1, Q05776); Mitochondrial distribution and morphology protein 34 (MDM34, P53083); Phosphatidate cytidylyltransferase (CDS1, P38221); Mitochondrial distribution and morphology protein 35 (MDM35, O60200); Maintenance of mitochondrial morphology protein 1 (MMM1, P41800); Mitochondrial distribution and morphology protein 10 (MDM10, P18409); Mitochondrial distribution and morphology protein 12 (MDM12, Q92328); Cardiolipin synthase (CMP-forming) (CRD1, Q07560); lipase Cldp1 (CENPK1137D_3078, N1P9W4); transacylase Taz1p (CENPK1137D_1833, N1NWI7)

Metabolites
(2E)-Hexadecenoyl-CoA; 1-MLCL(0:0/16:0/16:0/16:0); 1-palmitoylglycerol 3-phosphate; 2-MLCL(16:0/16:0/16:0/0:0); CDP-DG(15:1(11Z)/15:1(11Z)); CDP-DG(16:0/24:1(11Z)); CL(15:1(11Z)/15:1(11Z)/16:0/24:1(11Z)); Coenzyme A; Cytidine monophosphate; Cytidine triphosphate; Glycerol 3-phosphate; Glycerone phosphate; Hydrogen Ion; NADP; NADPH; PA(15:1(11Z)/15:1(11Z)); PG(15:1(11Z)/15:1(11Z)); PGP(15:1(11Z)/15:1(11Z)); Palmityl-CoA; Phosphate; Pyrophosphate; Water